Pathway: Cyanoamino acid metabolism - Streptomyces sp. CFMR 7
KEGG pathway scz00460
Organism: Streptomyces sp. CFMR 7 (Prokaryotes > Bacteria > Actinomycetota > Streptomyces)
Projected from a reference pathway through KEGG orthologs, so not all of it need apply to this organism.
Class: Metabolism > Metabolism of other amino acids

Reactions
3-Cyano-L-alanine => gamma-Glutamyl-beta-cyanoalanine. 3-Cyano-L-alanine + L-Glutamate <=> gamma-Glutamyl-beta-cyanoalanine + H2O (R03970, EC 2.3.2.2). Catalysed by gamma-glutamyltranspeptidase / glutathione hydrolase: ABE83_05225.
3-Aminopropiononitrile => gamma-Glutamyl-beta-aminopropiononitrile. 3-Aminopropiononitrile + L-Glutamate <=> gamma-Glutamyl-beta-aminopropiononitrile + H2O (R03971, EC 2.3.2.2). Catalysed by gamma-glutamyltranspeptidase / glutathione hydrolase: ABE83_05225.
Dhurrin => (S)-4-Hydroxymandelonitrile. Dhurrin + H2O <=> (S)-4-Hydroxymandelonitrile + beta-D-Glucose (R10035, EC 3.2.1.21). Catalysed by beta-glucosidase: ABE83_15265, ABE83_25965, ABE83_09700; beta-glucosidase: ABE83_06105, ABE83_15725, ABE83_02600, ABE83_09705, ABE83_23990.
Glycine <=> L-Serine. 5,10-Methylenetetrahydrofolate + Glycine + H2O <=> Tetrahydrofolate + L-Serine (R00945, EC 2.1.2.1). Catalysed by glycine hydroxymethyltransferase: ABE83_10750, ABE83_10030, glyA (ABE83_05645).
Prunasin => Mandelonitrile. Prunasin + H2O <=> Mandelonitrile + D-Glucose (R02558, EC 3.2.1.21). Catalysed by beta-glucosidase: ABE83_15265, ABE83_25965, ABE83_09700; beta-glucosidase: ABE83_06105, ABE83_15725, ABE83_02600, ABE83_09705, ABE83_23990.
Amygdalin => Prunasin. Prunasin + D-Glucose <=> Amygdalin + H2O (R02985, EC 3.2.1.21). Catalysed by beta-glucosidase: ABE83_15265, ABE83_25965, ABE83_09700; beta-glucosidase: ABE83_06105, ABE83_15725, ABE83_02600, ABE83_09705, ABE83_23990.
Lotaustralin => (2R)-2-Hydroxy-2-methylbutanenitrile. Lotaustralin + H2O <=> (2R)-2-Hydroxy-2-methylbutanenitrile + beta-D-Glucose (R10039, EC 3.2.1.21). Catalysed by beta-glucosidase: ABE83_15265, ABE83_25965, ABE83_09700; beta-glucosidase: ABE83_06105, ABE83_15725, ABE83_02600, ABE83_09705, ABE83_23990.
Linamarin => Acetone cyanohydrin. Linamarin + H2O <=> Acetone cyanohydrin + beta-D-Glucose (R10040, EC 3.2.1.21). Catalysed by beta-glucosidase: ABE83_15265, ABE83_25965, ABE83_09700; beta-glucosidase: ABE83_06105, ABE83_15725, ABE83_02600, ABE83_09705, ABE83_23990.
